One subsystem of GCA_000828055.2 (dienerlab/2026_strain_course), a genome-scale metabolic model of an organism or community that the file does not name: 24 reactions and 18 genes.

reaction | equation | compartment | EC | gene rule | PMID
2,5-dioxopentanoate:NADP+ 5-oxidoreductase | H2O + NADP + 2,5-Dioxopentanoate <-> 2 H+ + NADPH + 2-Oxoglutarate | cytosol | 1.2.1.3 | CP010523_2_1108 or CP010523_2_1277 or CP010523_2_1997 or CP010523_2_2298 or CP010523_2_2304 or CP010523_2_2598 or CP010523_2_2751 or CP010523_2_2806 or CP010523_2_3358 or CP010523_2_3364 or CP010523_2_3783 or CP010523_2_3837 or CP010523_2_4123 or CP010523_2_4440 or CP010523_2_4450 or CP010523_2_4470 or CP010523_2_4575 | -
Acetaldehyde:NAD+ oxidoreductase | H2O + NAD + Acetaldehyde -> 2 H+ + NADH + Acetate | cytosol | 1.2.1.3 | CP010523_2_1108 or CP010523_2_1277 or CP010523_2_1997 or CP010523_2_2298 or CP010523_2_2304 or CP010523_2_2598 or CP010523_2_2751 or CP010523_2_2806 or CP010523_2_3358 or CP010523_2_3364 or CP010523_2_3783 or CP010523_2_3837 or CP010523_2_4123 or CP010523_2_4450 or CP010523_2_4470 or CP010523_2_4575 | -
3-aminopropanal:NAD+ oxidoreductase | 2 H+ + NADH + beta-Alanine <-> H2O + NAD + 3-Aminopropanal | cytosol | 1.2.1.3 | CP010523_2_1108 or CP010523_2_1277 or CP010523_2_1997 or CP010523_2_2298 or CP010523_2_2304 or CP010523_2_2598 or CP010523_2_2751 or CP010523_2_2806 or CP010523_2_3358 or CP010523_2_3364 or CP010523_2_3783 or CP010523_2_3837 or CP010523_2_4123 or CP010523_2_4450 or CP010523_2_4470 or CP010523_2_4575 | -
D-Glyceraldehyde:NAD+ oxidoreductase | H2O + NAD + D-Glyceraldehyde -> 2 H+ + NADH + Glycerate | cytosol | 1.2.1.3 | CP010523_2_1108 or CP010523_2_1277 or CP010523_2_1997 or CP010523_2_2298 or CP010523_2_2304 or CP010523_2_2598 or CP010523_2_2751 or CP010523_2_2806 or CP010523_2_3358 or CP010523_2_3364 or CP010523_2_3783 or CP010523_2_3837 or CP010523_2_4123 or CP010523_2_4450 or CP010523_2_4470 or CP010523_2_4575 | -
4-Aminobutyraldehyde:NAD+ oxidoreductase | H2O + NADP + 4-Aminobutanal -> 2 H+ + NADPH + GABA | cytosol | 1.2.1.3 | CP010523_2_1108 or CP010523_2_1277 or CP010523_2_1997 or CP010523_2_2298 or CP010523_2_2304 or CP010523_2_2598 or CP010523_2_2751 or CP010523_2_2806 or CP010523_2_3358 or CP010523_2_3364 or CP010523_2_3783 or CP010523_2_3837 or CP010523_2_4123 or CP010523_2_4450 or CP010523_2_4470 or CP010523_2_4575 | -
4-aminobutanal:NAD+ 1-oxidoreductase | H2O + NAD + 4-Aminobutanal -> 2 H+ + NADH + GABA | cytosol | 1.2.1.3 | CP010523_2_1108 or CP010523_2_1277 or CP010523_2_1997 or CP010523_2_2298 or CP010523_2_2304 or CP010523_2_2598 or CP010523_2_2751 or CP010523_2_2806 or CP010523_2_3358 or CP010523_2_3364 or CP010523_2_3783 or CP010523_2_3837 or CP010523_2_4123 or CP010523_2_4450 or CP010523_2_4470 or CP010523_2_4575 | -
Indole-3-acetaldehyde:NAD+ oxidoreductase | H2O + NAD + Indoleacetaldehyde <-> 2 H+ + NADH + Indoleacetate | cytosol | 1.2.1.3 | CP010523_2_1108 or CP010523_2_1277 or CP010523_2_1997 or CP010523_2_2298 or CP010523_2_2304 or CP010523_2_2598 or CP010523_2_2751 or CP010523_2_2806 or CP010523_2_3358 or CP010523_2_3364 or CP010523_2_3783 or CP010523_2_3837 or CP010523_2_4123 or CP010523_2_4450 or CP010523_2_4470 or CP010523_2_4575 | -
2-Propyn-1-al:NAD+ oxidoreductase | H2O + NAD + 2-Propyn-1-al <-> 2 H+ + NADH + Propynoate | cytosol | 1.2.1.3 | CP010523_2_1108 or CP010523_2_1277 or CP010523_2_1997 or CP010523_2_2298 or CP010523_2_2304 or CP010523_2_2598 or CP010523_2_2751 or CP010523_2_2806 or CP010523_2_3358 or CP010523_2_3364 or CP010523_2_3783 or CP010523_2_3837 or CP010523_2_4123 or CP010523_2_4450 or CP010523_2_4470 or CP010523_2_4575 | -
D-Glucuronolactone:NAD+ oxidoreductase | 2 H2O + NAD + Glucurone -> 3 H+ + NADH + D-Glucarate | cytosol | 1.2.1.3 | CP010523_2_1108 or CP010523_2_1277 or CP010523_2_1997 or CP010523_2_2298 or CP010523_2_2304 or CP010523_2_2598 or CP010523_2_2751 or CP010523_2_2806 or CP010523_2_3358 or CP010523_2_3364 or CP010523_2_3783 or CP010523_2_3837 or CP010523_2_4123 or CP010523_2_4450 or CP010523_2_4470 or CP010523_2_4575 | -
4-Trimethylammoniobutanal:NAD+ 1-oxidoreductase | H2O + NAD + 4-Trimethylammoniobutanal <-> 2 H+ + NADH + gamma-butyrobetaine | cytosol | 1.2.1.3 | CP010523_2_1108 or CP010523_2_1277 or CP010523_2_1997 or CP010523_2_2298 or CP010523_2_2304 or CP010523_2_2598 or CP010523_2_2751 or CP010523_2_2806 or CP010523_2_3358 or CP010523_2_3364 or CP010523_2_3783 or CP010523_2_3837 or CP010523_2_4123 or CP010523_2_4450 or CP010523_2_4470 or CP010523_2_4575 | -
3,4-Dihydroxyphenylacetaldehyde:NAD+ oxidoreductase | H2O + NAD + Protocatechuatealdehyde <-> 2 H+ + NADH + Homoprotocatechuate | cytosol | 1.2.1.3 | CP010523_2_1108 or CP010523_2_1277 or CP010523_2_1997 or CP010523_2_2298 or CP010523_2_2304 or CP010523_2_2598 or CP010523_2_2751 or CP010523_2_2806 or CP010523_2_3358 or CP010523_2_3364 or CP010523_2_3783 or CP010523_2_3837 or CP010523_2_4123 or CP010523_2_4450 or CP010523_2_4470 or CP010523_2_4575 | -
(S)-Methylmalonate semialdehyde:NAD+ oxidoreductase | H2O + NAD + 3-Oxo-2-methylpropanoate <-> 2 H+ + NADH + Methylmalonate | cytosol | 1.2.1.3 | CP010523_2_1108 or CP010523_2_1277 or CP010523_2_1997 or CP010523_2_2298 or CP010523_2_2304 or CP010523_2_2598 or CP010523_2_2751 or CP010523_2_2806 or CP010523_2_3358 or CP010523_2_3364 or CP010523_2_3783 or CP010523_2_3837 or CP010523_2_4123 or CP010523_2_4450 or CP010523_2_4470 or CP010523_2_4575 | -
Perillyl-alcohol:NAD+ oxidoreductase | NAD + Perillyl alcohol <-> H+ + NADH + Perillaldehyde | cytosol | 1.1.1.144 | CP010523_2_2275 | -
Aldehyde:NAD+ oxidoreductase | H2O + NAD + Perillaldehyde <-> 2 H+ + NADH + Perillic acid | cytosol | 1.2.1.3 | CP010523_2_1108 or CP010523_2_1277 or CP010523_2_1997 or CP010523_2_2298 or CP010523_2_2304 or CP010523_2_2598 or CP010523_2_2751 or CP010523_2_2806 or CP010523_2_3358 or CP010523_2_3364 or CP010523_2_3783 or CP010523_2_3837 or CP010523_2_4123 or CP010523_2_4450 or CP010523_2_4470 or CP010523_2_4575 | -
Imidazole acetaldehyde:NAD+ oxidoreductase | H2O + NAD + Imidazole acetaldehyde <-> 2 H+ + NADH + 4-Imidazoleacetate | cytosol | 1.2.1.3 | CP010523_2_1108 or CP010523_2_1277 or CP010523_2_1997 or CP010523_2_2298 or CP010523_2_2304 or CP010523_2_2598 or CP010523_2_2751 or CP010523_2_2806 or CP010523_2_3358 or CP010523_2_3364 or CP010523_2_3783 or CP010523_2_3837 or CP010523_2_4123 or CP010523_2_4450 or CP010523_2_4470 or CP010523_2_4575 | -
3alpha,7alpha-Dihydroxy-5beta-cholestan-26-al:NAD+ oxidoreductase | H2O + NAD + 3alpha,7alpha-Dihydroxy-5beta-cholestan-26-al <-> 2 H+ + NADH + 3alpha,7alpha-Dihydroxy-5beta-cholestanate | cytosol | 1.2.1.3 | CP010523_2_1108 or CP010523_2_1277 or CP010523_2_1997 or CP010523_2_2298 or CP010523_2_2304 or CP010523_2_2598 or CP010523_2_2751 or CP010523_2_2806 or CP010523_2_3358 or CP010523_2_3364 or CP010523_2_3783 or CP010523_2_3837 or CP010523_2_4123 or CP010523_2_4450 or CP010523_2_4470 or CP010523_2_4575 | -
3,4-Dihydroxymandelaldehyde:NAD+ oxidoreductase | H2O + NAD + 3,4-Dihydroxymandelaldehyde <-> 2 H+ + NADH + Dihydroxymandelic acid | cytosol | 1.2.1.3 | CP010523_2_1108 or CP010523_2_1277 or CP010523_2_1997 or CP010523_2_2298 or CP010523_2_2304 or CP010523_2_2598 or CP010523_2_2751 or CP010523_2_2806 or CP010523_2_3358 or CP010523_2_3364 or CP010523_2_3783 or CP010523_2_3837 or CP010523_2_4123 or CP010523_2_4450 or CP010523_2_4470 or CP010523_2_4575 | -
3-Methoxy-4-hydroxyphenylglycolaldehyde:NAD+ oxidoreductase | H2O + NAD + 3-Methoxy-4-hydroxyphenylglycolaldehyde <-> 2 H+ + NADH + Vanillylmandelic acid | cytosol | 1.2.1.3 | CP010523_2_1108 or CP010523_2_1277 or CP010523_2_1997 or CP010523_2_2298 or CP010523_2_2304 or CP010523_2_2598 or CP010523_2_2751 or CP010523_2_2806 or CP010523_2_3358 or CP010523_2_3364 or CP010523_2_3783 or CP010523_2_3837 or CP010523_2_4123 or CP010523_2_4450 or CP010523_2_4470 or CP010523_2_4575 | -
5-Hydroxyindoleacetaldehyde:NAD+ oxidoreductase | H2O + NAD + 5-Hydroxyindoleacetaldehyde <-> 2 H+ + NADH + 5-Hydroxyindoleacetate | cytosol | 1.2.1.3 | CP010523_2_1108 or CP010523_2_1277 or CP010523_2_1997 or CP010523_2_2298 or CP010523_2_2304 or CP010523_2_2598 or CP010523_2_2751 or CP010523_2_2806 or CP010523_2_3358 or CP010523_2_3364 or CP010523_2_3783 or CP010523_2_3837 or CP010523_2_4123 or CP010523_2_4450 or CP010523_2_4470 or CP010523_2_4575 | -
N4-Acetylaminobutanal:NAD+ oxidoreductase | H2O + NAD + N4-Acetylaminobutanal <-> 2 H+ + NADH + 4-Acetamidobutanoate | cytosol | 1.2.1.3 | CP010523_2_1108 or CP010523_2_1277 or CP010523_2_1997 or CP010523_2_2298 or CP010523_2_2304 or CP010523_2_2598 or CP010523_2_2751 or CP010523_2_2806 or CP010523_2_3358 or CP010523_2_3364 or CP010523_2_3783 or CP010523_2_3837 or CP010523_2_4123 or CP010523_2_4450 or CP010523_2_4470 or CP010523_2_4575 | -
Chloroacetaldehyde:NAD+ oxidoreductase | H2O + NAD + 2-Chloroethanal <-> 2 H+ + NADH + Chloroacetic acid | cytosol | 1.2.1.3 | CP010523_2_1108 or CP010523_2_1277 or CP010523_2_1997 or CP010523_2_2298 or CP010523_2_2598 or CP010523_2_2751 or CP010523_2_2806 or CP010523_2_3358 or CP010523_2_3364 or CP010523_2_3783 or CP010523_2_3837 or CP010523_2_4123 or CP010523_2_4440 or CP010523_2_4450 or CP010523_2_4470 | -
1-octanal dehydrogenase (NAD+) | H2O + NAD + octanal <-> 2 H+ + NADH + octanoate | cytosol | 1.2.1.3 | CP010523_2_1108 or CP010523_2_1277 or CP010523_2_1997 or CP010523_2_2298 or CP010523_2_2304 or CP010523_2_2598 or CP010523_2_2751 or CP010523_2_2806 or CP010523_2_3358 or CP010523_2_3364 or CP010523_2_3783 or CP010523_2_3837 or CP010523_2_4123 or CP010523_2_4450 or CP010523_2_4470 or CP010523_2_4575 | -
fatty aldehyde dehydrogenase | H2O + NAD + 1-Octanal <-> 2 H+ + NADH + octanoate | cytosol | 1.2.1.3 | CP010523_2_1108 or CP010523_2_1277 or CP010523_2_1997 or CP010523_2_2298 or CP010523_2_2304 or CP010523_2_2598 or CP010523_2_2751 or CP010523_2_2806 or CP010523_2_3358 or CP010523_2_3364 or CP010523_2_3783 or CP010523_2_3837 or CP010523_2_4123 or CP010523_2_4450 or CP010523_2_4470 or CP010523_2_4575 | -
3-Butyn-1-al:NAD+ oxidoreductase | H2O + NAD + 3-Butyn-1-al <-> 2 H+ + NADH + 3-Butynoate | cytosol | 1.2.1.3 | CP010523_2_1108 or CP010523_2_1277 or CP010523_2_1997 or CP010523_2_2298 or CP010523_2_2304 or CP010523_2_2598 or CP010523_2_2751 or CP010523_2_2806 or CP010523_2_3358 or CP010523_2_3364 or CP010523_2_3783 or CP010523_2_3837 or CP010523_2_4123 or CP010523_2_4450 or CP010523_2_4470 or CP010523_2_4575 | -

Subsystem: limonene degradation IV (anaerobic)